One subsystem of AGORA2 Escherichia coli O157 H7 str 1044, a genome-scale metabolic model of Escherichia coli O157 H7 str 1044, version 2.01: 22 reactions and 42 genes.

1. aspartate kinase, irreversible
   L-aspartate + ATP → 4-Phospho-L-aspartate + ADP  (cytosol)
   Genes: (ECOA_RS02710 or ECOA_RS11885 or ECOA_RS19135) or (WP_001295507.1 or ECOA_RS02800)

2. aspartate-semialdehyde dehydrogenase, EC 1.2.1.11
   L-Aspartate 4-semialdehyde + NADP+ + phosphate ⇌ 4-Phospho-L-aspartate + H+ + NADPH  (cytosol)
   Genes: (WP_000799956.1 or ECOA_RS00415) or (ECOA_RS00415 or WP_000799956.1)

3. choline dehydrogenase, EC 1.1.1.-, 1.1.1.1
   Choline + NAD+ → betaine aldehyde + H+ + NADH  (cytosol)
   Genes: ECOA_RS13565 or (ECOA_RS13650 or ECOA_RS01305 or ECOA_RS07275 or ECOA_RS12160 or ECOA_RS19715)

4. betaine-aldehyde dehydrogenase, EC 1.2.1.8
   betaine aldehyde + H2O + NAD+ → glycine betaine + 2 H+ + NADH  (cytosol)
   Genes: ECOA_RS13570

5. betaine-aldehyde dehydrogenase, EC 1.2.1.8
   betaine aldehyde + H2O + NADP+ → glycine betaine + 2 H+ + NADPH  (cytosol)
   Genes: ECOA_RS13570

6. homoserine dehydrogenase (NADH), EC 1.1.1.3
   L-homoserine + NAD+ ⇌ L-Aspartate 4-semialdehyde + H+ + NADH  (cytosol)
   Genes: (ECOA_RS02710 or ECOA_RS19135) or (ECOA_RS19135 or ECOA_RS02710)

7. homoserine dehydrogenase (NADPH), EC 1.1.1.3
   L-homoserine + NADP+ ⇌ L-Aspartate 4-semialdehyde + H+ + NADPH  (cytosol)
   Genes: (ECOA_RS19135 or ECOA_RS02710) or (ECOA_RS19135 or ECOA_RS02710)

8. homoserine kinase, EC 2.7.1.39
   ATP + L-homoserine → ADP + H+ + O-phosphonato-L-homoserine(2-)  (cytosol)
   Genes: ECOA_RS19130 or WP_000241671.1

9. Threonine Synthase, EC 4.2.3.1
   H2O + O-phosphonato-L-homoserine(2-) → phosphate + L-threonine  (cytosol)
   Genes: ECOA_RS19125 or WP_000781063.1

10. Threonine aldolase
   L-threonine → Acetaldehyde + Glycine  (cytosol)
   Genes: WP_000566359.1 or ECOA_RS18160

11. glycine-cleavage complex, EC 1.4.4.2
   Glycine + H+ + Lipoylprotein → S-Aminomethyldihydrolipoylprotein + CO2  (cytosol)
   Genes: ECOA_RS05115

12. glycine cleavage complex, EC 2.1.2.10
   S-Aminomethyldihydrolipoylprotein + 5,6,7,8-Tetrahydrofolate → Dihydrolipolprotein + 5,10-Methylenetetrahydrofolate + Ammonium  (cytosol)
   Genes: (ECOA_RS05120 and ECOA_RS05125) or (WP_001028610.1 or ECOA_RS16630)

13. glycine-cleavage complex, EC 1.8.1.4
   Dihydrolipolprotein + NAD+ → H+ + Lipoylprotein + NADH  (cytosol)
   Genes: ECOA_RS18585 or (ECOA_RS05115 and ECOA_RS05120) or unknown genes and ECOA_RS05120)

14. Glycine Hydroxymethyltransferase, Reversible, EC 2.1.2.1
   L-serine + 5,6,7,8-Tetrahydrofolate ⇌ Glycine + H2O + 5,10-Methylenetetrahydrofolate  (cytosol)
   Genes: (ECOA_RS16360 or WP_000919165.1) or ECOA_RS14480

15. glycine C-acetyltransferase, EC 2.3.1.29
   Acetyl-CoA + Glycine ⇌ L-2-amino-3-oxobutanoic acid + CoA  (cytosol)
   Genes: ECOA_RS01435

16. L-threonine dehydrogenase, EC 1.1.1.103
   NAD+ + L-threonine → L-2-amino-3-oxobutanoic acid + H+ + NADH  (cytosol)
   Genes: (WP_000646002.1 or ECOA_RS01430) or (ECOA_RS01430 or WP_000646002.1)

17. L-Threonine Deaminase, EC 4.3.1.19
   L-threonine → 2-Oxobutanoate + Ammonium  (cytosol)
   Genes: ECOA_RS21630 or ECOA_RS23500

18. O-carbamoyl-L-serine ammonia-lyase (decarboxylating; pyruvate-forming)
   H2O + H+ + O-Carbamoyl-L-serine ⇌ CO2 + 2 Ammonium + Pyruvate  (cytosol)
   Genes: WP_000626399.1

19. 3-Phospho-D-glycerateNAD+ 2-oxidoreductase, EC 1.1.1.95
   3-Phospho-D-glycerate + NAD+ ⇌ 3-phosphonatooxypyruvate(3-) + H+ + NADH  (cytosol)
   Genes: WP_001151604.1 or ECOA_RS05160

20. Phosphoserine Transaminase, EC 2.6.1.52
   3-phosphonatooxypyruvate(3-) + L-glutamate → 2-Oxoglutarate + O-Phospho-L-serine  (cytosol)
   Genes: ECOA_RS18335

21. Phosphoserine Phosphatase (L-Serine), EC 3.1.3.3
   H2O + O-Phospho-L-serine → phosphate + L-serine  (cytosol)
   Genes: ECOA_RS19215 or WP_001132955.1

22. d_Serine deaminase, EC 4.3.1.18
   D-serine → Ammonium + Pyruvate  (cytosol)
   Genes: WP_000426437.1 or ECOA_RS13980

Subsystem: Glycine, serine, alanine, and threonine metabolism